Microbial metabolism in diverse environments - Vitreoscilla stercoraria (part 1 of 2)
KEGG pathway vst01120
Organism: Vitreoscilla stercoraria (Prokaryotes > Bacteria > Betaproteobacteria > Vitreoscilla)
Projected from a reference pathway through KEGG orthologs, so not all of it need apply to this organism.
Class: Pathway map

## Pentose phosphate pathway, non-oxidative phase, fructose-6P => ribose-5P (module M00007, complete in this genome)
1) D-Fructose 6-phosphate + D-Glyceraldehyde 3-phosphate <=> D-Erythrose 4-phosphate + D-Xylulose 5-phosphate (R01067, EC 2.2.1.1). Catalysed by transketolase: tkt (LVJ81_09575).
2) D-Erythrose 4-phosphate + D-Fructose 6-phosphate <=> Sedoheptulose 7-phosphate + D-Glyceraldehyde 3-phosphate. Sedoheptulose 7-phosphate + D-Glyceraldehyde 3-phosphate <=> D-Erythrose 4-phosphate + D-Fructose 6-phosphate (R08575, EC 2.2.1.2). Catalysed by transaldolase: tal (LVJ81_01705).
3) Sedoheptulose 7-phosphate + D-Glyceraldehyde 3-phosphate <=> D-Ribose 5-phosphate + D-Xylulose 5-phosphate (R01641, EC 2.2.1.1). Catalysed by transketolase: tkt.
4) D-Xylulose 5-phosphate <=> D-Ribulose 5-phosphate. D-Ribulose 5-phosphate <=> D-Xylulose 5-phosphate (R01529, EC 5.1.3.1). Catalysed by ribulose-phosphate 3-epimerase: rpe (LVJ81_08770).
5) D-Ribulose 5-phosphate <=> D-Ribose 5-phosphate. D-Ribose 5-phosphate <=> D-Ribulose 5-phosphate (R01056, EC 5.3.1.6). Catalysed by ribose 5-phosphate isomerase A: rpiA (LVJ81_02100).

## Methylcitrate cycle (module M00982, complete in this genome)
1) Oxaloacetate + Propanoyl-CoA <=> 2-Methylcitrate. 2-Methylcitrate + CoA <=> Propanoyl-CoA + Oxaloacetate + H2O (R00931, EC 2.3.3.5). Catalysed by 2-methylcitrate synthase: prpC (LVJ81_01485).
2) 2-Methylcitrate <=> 2-Methyl-trans-aconitate. Reaction R11263. No gene is listed for this step.
3) 2-Methyl-trans-aconitate <=> (Z)-But-2-ene-1,2,3-tricarboxylate. Reaction R11264. No gene is listed for this step.
* Alternative to steps 2-3: 2-Methylcitrate <=> (Z)-But-2-ene-1,2,3-tricarboxylate. 2-Methylcitrate <=> (Z)-But-2-ene-1,2,3-tricarboxylate + H2O (R04424, EC 4.2.1.79). Catalysed by 2-methylcitrate dehydratase: prpD (LVJ81_01490).
4) (Z)-But-2-ene-1,2,3-tricarboxylate <=> (2S,3R)-3-Hydroxybutane-1,2,3-tricarboxylate. (2S,3R)-3-Hydroxybutane-1,2,3-tricarboxylate <=> (Z)-But-2-ene-1,2,3-tricarboxylate + H2O (R04425, EC 4.2.1.99). Catalysed by aconitate hydratase 2 / 2-methylisocitrate dehydratase: acnB (LVJ81_04445).
5) (2S,3R)-3-Hydroxybutane-1,2,3-tricarboxylate <=> Succinate. (2S,3R)-3-Hydroxybutane-1,2,3-tricarboxylate <=> Pyruvate + Succinate (R00409, EC 4.1.3.30). Catalysed by isocitrate/methylisocitrate lyase: aceA (LVJ81_01440); methylisocitrate lyase: prpB (LVJ81_01480).
6) Succinate <=> Fumarate. Quinone + Succinate <=> Hydroquinone + Fumarate (R02164, EC 1.3.5.1). Catalysed by succinate dehydrogenase flavoprotein subunit: sdhA (LVJ81_01300); succinate dehydrogenase iron-sulfur subunit: LVJ81_01305; succinate dehydrogenase cytochrome b subunit: sdhC (LVJ81_01290); succinate dehydrogenase membrane anchor subunit: sdhD (LVJ81_01295).
7) Fumarate <=> (S)-Malate. (S)-Malate <=> Fumarate + H2O (R01082, EC 4.2.1.2). Catalysed by fumarate hydratase, class I: LVJ81_04305; fumarate hydratase, class II: fumC (LVJ81_04110).
8) (S)-Malate <=> Oxaloacetate. (S)-Malate + NAD+ <=> Oxaloacetate + NADH + H+ (R00342, EC 1.1.1.37). Catalysed by malate dehydrogenase: LVJ81_01280.

## Catechol ortho-cleavage, catechol => 3-oxoadipate (module M00568, complete in this genome)
1) Catechol <=> cis,cis-Muconate. Catechol + Oxygen <=> cis,cis-Muconate (R00817, EC 1.13.11.1). Catalysed by catechol 1,2-dioxygenase: catA (LVJ81_04535).
2) cis,cis-Muconate <=> (S)-5-Oxo-2,5-dihydrofuran-2-acetate (R06989, EC 5.5.1.1). Catalysed by muconate cycloisomerase: LVJ81_04525.
3) (S)-5-Oxo-2,5-dihydrofuran-2-acetate <=> 2-Oxo-2,3-dihydrofuran-5-acetate (R06990, EC 5.3.3.4). Catalysed by muconolactone D-isomerase: catC (LVJ81_04530).
4) 2-Oxo-2,3-dihydrofuran-5-acetate <=> 3-Oxoadipate. 2-Oxo-2,3-dihydrofuran-5-acetate + H2O <=> 3-Oxoadipate (R02991, EC 3.1.1.24). Catalysed by 3-oxoadipate enol-lactonase: pcaD (LVJ81_04555).

## Anthranilate degradation, anthranilate => catechol (module M00637, complete in this genome)
1) Anthranilate <=> Catechol. Anthranilate + Oxygen + NADH + H+ <=> Catechol + Ammonia + CO2 + NAD+ (R00823, EC 1.14.12.1). Catalysed by anthranilate 1,2-dioxygenase (deaminating, decarboxylating) large subunit: antA (LVJ81_04510); anthranilate 1,2-dioxygenase (deaminating, decarboxylating) small subunit: antB (LVJ81_04515); anthranilate 1,2-dioxygenase reductase component: antC (LVJ81_04520). Alternatively: Anthranilate + Oxygen + NADPH + H+ <=> Catechol + Ammonia + CO2 + NADP+ (R00825, EC 1.14.12.1). Catalysed by anthranilate 1,2-dioxygenase (deaminating, decarboxylating) large subunit: antA; anthranilate 1,2-dioxygenase (deaminating, decarboxylating) small subunit: antB; anthranilate 1,2-dioxygenase reductase component: antC.

## Reductive pentose phosphate cycle (Calvin cycle) (module M00165, partly present)
1) CO2 + D-Ribulose 1,5-bisphosphate <=> 3-Phospho-D-glycerate. Reaction R00024. No gene is listed for this step.
2) 3-Phospho-D-glycerate <=> 3-Phospho-D-glyceroyl phosphate. ATP + 3-Phospho-D-glycerate <=> ADP + 3-Phospho-D-glyceroyl phosphate (R01512, EC 2.7.2.3). Catalysed by phosphoglycerate kinase: LVJ81_00295.
3) 3-Phospho-D-glyceroyl phosphate <=> D-Glyceraldehyde 3-phosphate. D-Glyceraldehyde 3-phosphate + Orthophosphate + NAD+ <=> 3-Phospho-D-glyceroyl phosphate + NADH + H+ (R01061, EC 1.2.1.12). Catalysed by glyceraldehyde 3-phosphate dehydrogenase (phosphorylating): gap (LVJ81_08645).
4) D-Glyceraldehyde 3-phosphate <=> Glycerone phosphate (R01015, EC 5.3.1.1). Catalysed by triosephosphate isomerase (TIM): tpiA (LVJ81_00535).
5) D-Glyceraldehyde 3-phosphate + Glycerone phosphate <=> D-Fructose 1,6-bisphosphate. D-Fructose 1,6-bisphosphate <=> Glycerone phosphate + D-Glyceraldehyde 3-phosphate (R01068, EC 4.1.2.13). Catalysed by fructose-bisphosphate aldolase, class II: fba (LVJ81_00395).
6) D-Fructose 1,6-bisphosphate <=> D-Fructose 6-phosphate. D-Fructose 1,6-bisphosphate + H2O <=> D-Fructose 6-phosphate + Orthophosphate (R00762, EC 3.1.3.11). Catalysed by fructose-1,6-bisphosphatase I: LVJ81_03205.
7) D-Fructose 6-phosphate + D-Glyceraldehyde 3-phosphate <=> D-Erythrose 4-phosphate + D-Xylulose 5-phosphate. Reaction R01067 (tkt), as in step 1 of module M00007.
8) D-Erythrose 4-phosphate + Glycerone phosphate <=> Sedoheptulose 1,7-bisphosphate. Sedoheptulose 1,7-bisphosphate <=> Glycerone phosphate + D-Erythrose 4-phosphate (R01829, EC 4.1.2.13). Catalysed by fructose-bisphosphate aldolase, class II: fba.
9) From the product of step 7: D-Erythrose 4-phosphate + D-Fructose 6-phosphate <=> Sedoheptulose 7-phosphate + D-Glyceraldehyde 3-phosphate. Reaction R08575 (tal), as in step 2 of module M00007.
10) From the product of step 8: Sedoheptulose 1,7-bisphosphate <=> Sedoheptulose 7-phosphate. Reaction R01845. No gene is listed for this step.
11) Sedoheptulose 7-phosphate + D-Glyceraldehyde 3-phosphate <=> D-Ribose 5-phosphate + D-Xylulose 5-phosphate. Reaction R01641 (tkt), as in step 3 of module M00007.
12) D-Ribose 5-phosphate <=> D-Ribulose 5-phosphate. Reaction R01056 (rpiA), as in step 5 of module M00007.
13) From the product of step 11: D-Xylulose 5-phosphate <=> D-Ribulose 5-phosphate. Reaction R01529 (rpe), as in step 4 of module M00007.
14) D-Ribulose 5-phosphate <=> D-Ribulose 1,5-bisphosphate. Reaction R01523. No gene is listed for this step.

## Reductive citrate cycle (Arnon-Buchanan cycle) (module M00173, partly present)
1) Acetyl-CoA <=> Pyruvate. Reaction R01196 or R10866. No gene is listed for this step.
2) Pyruvate <=> Phosphoenolpyruvate. ATP + Pyruvate + H2O <=> AMP + Phosphoenolpyruvate + Orthophosphate (R00199, EC 2.7.9.2). Catalysed by pyruvate, water dikinase: ppsA (LVJ81_02575).
3) Phosphoenolpyruvate <=> Oxaloacetate. Orthophosphate + Oxaloacetate <=> H2O + Phosphoenolpyruvate + CO2 (R00345, EC 4.1.1.31). Catalysed by phosphoenolpyruvate carboxylase: ppc (LVJ81_11260).
4) Oxaloacetate <=> (S)-Malate. Reaction R00342 (LVJ81_01280), as in step 8 of module M00982.
5) (S)-Malate <=> Fumarate. Reaction R01082 (LVJ81_04305, fumC), as in step 7 of module M00982.
6) Fumarate <=> Succinate. Reaction R02164 (sdhA, LVJ81_01305, sdhC, sdhD), as in step 6 of module M00982.
7) Succinate <=> Succinyl-CoA. ATP + Succinate + CoA <=> ADP + Orthophosphate + Succinyl-CoA (R00405, EC 6.2.1.5). Catalysed by succinyl-CoA synthetase alpha subunit: sucD (LVJ81_01345); succinyl-CoA synthetase beta subunit: sucC (LVJ81_01340).
8) Succinyl-CoA <=> 2-Oxoglutarate. Reaction R01197. No gene is listed for this step.
9) 2-Oxoglutarate <=> Isocitrate. Isocitrate + NADP+ <=> 2-Oxoglutarate + CO2 + NADPH + H+ (R00267, EC 1.1.1.42). Catalysed by isocitrate dehydrogenase: LVJ81_05330.
10) Isocitrate <=> cis-Aconitate. Isocitrate <=> cis-Aconitate + H2O (R01900, EC 4.2.1.3). Catalysed by aconitate hydratase 2 / 2-methylisocitrate dehydratase: acnB.
11) cis-Aconitate <=> Citrate. Citrate <=> cis-Aconitate + H2O (R01325, EC 4.2.1.3). Catalysed by aconitate hydratase 2 / 2-methylisocitrate dehydratase: acnB.
12) Citrate <=> (3S)-Citryl-CoA. Reaction R01322. No gene is listed for this step.
13) (3S)-Citryl-CoA <=> Oxaloacetate + Acetyl-CoA. Reaction R00354. No gene is listed for this step.

## Lysine degradation, bacteria, L-lysine => D-lysine => succinate (module M00960, partly present)
1) L-Lysine <=> D-Lysine (R00460, EC 5.1.1.10). Catalysed by amino-acid racemase: LVJ81_00065.
2) D-Lysine <=> 6-Amino-2-oxohexanoate (R13034). Catalysed by D-lysine oxidase: LVJ81_03615.
3) 6-Amino-2-oxohexanoate => Delta1-Piperideine-2-carboxylate. 6-Amino-2-oxohexanoate <=> Delta1-Piperideine-2-carboxylate + H2O (R04175). Non-enzymatic.
4) Delta1-Piperideine-2-carboxylate <=> L-Pipecolate. L-Pipecolate + NADP+ <=> Delta1-Piperideine-2-carboxylate + NADPH + H+ (R02203, EC 1.5.1.21). Catalysed by delta1-piperideine-2-carboxylate reductase: LVJ81_00970.
5) L-Pipecolate <=> (S)-2,3,4,5-Tetrahydropyridine-2-carboxylate. (S)-2,3,4,5-Tetrahydropyridine-2-carboxylate <=> L-Pipecolate (R08414). Catalysed by L-pipecolate oxidase: LVJ81_00965.
6) (S)-2,3,4,5-Tetrahydropyridine-2-carboxylate => L-2-Aminoadipate 6-semialdehyde. Reaction R02317. No gene is listed for this step.
7) L-2-Aminoadipate 6-semialdehyde <=> L-2-Aminoadipate (R13037). Catalysed by L-aminoadipate-semialdehyde dehydrogenase: LVJ81_00980.
8) L-2-Aminoadipate <=> 2-Oxoadipate. L-2-Aminoadipate + 2-Oxoglutarate <=> 2-Oxoadipate + L-Glutamate (R01939, EC 2.6.1.39). Catalysed by 2-aminoadipate transaminase: LVJ81_00985.
9) 2-Oxoadipate <=> (R)-2-Hydroxyglutarate. 2-Oxoadipate + Oxygen <=> (R)-2-Hydroxyglutarate + CO2 (R13011, EC 1.13.11.93). Catalysed by 2-oxoadipate dioxygenase/decarboxylase: LVJ81_00995.
10) (R)-2-Hydroxyglutarate <=> 2-Oxoglutarate (R13036, EC 1.1.-.-). Catalysed by (R)-2-hydroxyglutarate dehydrogenase: LVJ81_00990.
11) 2-Oxoglutarate <=> Succinate. Reaction R12216. No gene is listed for this step.

## Pentose phosphate pathway (Pentose phosphate cycle) (module M00004, partly present)
1) beta-D-Glucose 6-phosphate <=> D-Glucono-1,5-lactone 6-phosphate. Reaction R02736 or R10907. No gene is listed for this step.
2) D-Glucono-1,5-lactone 6-phosphate <=> 6-Phospho-D-gluconate. Reaction R02035. No gene is listed for this step.
3) 6-Phospho-D-gluconate <=> D-Ribulose 5-phosphate. Reaction R01528 or R10221. No gene is listed for this step.
4) D-Ribulose 5-phosphate <=> D-Xylulose 5-phosphate. Reaction R01529 (rpe), as in step 4 of module M00007.
5) From the product of step 3: D-Ribulose 5-phosphate <=> D-Ribose 5-phosphate. Reaction R01056 (rpiA), as in step 5 of module M00007.
6) D-Ribose 5-phosphate + D-Xylulose 5-phosphate <=> Sedoheptulose 7-phosphate + D-Glyceraldehyde 3-phosphate. Reaction R01641 (tkt), as in step 3 of module M00007.
7) Sedoheptulose 7-phosphate + D-Glyceraldehyde 3-phosphate <=> D-Erythrose 4-phosphate + D-Fructose 6-phosphate. Reaction R08575 (tal), as in step 2 of module M00007.
8) D-Erythrose 4-phosphate + D-Xylulose 5-phosphate <=> D-Fructose 6-phosphate + D-Glyceraldehyde 3-phosphate. Reaction R01067 (tkt), as in step 1 of module M00007.
9) D-Fructose 6-phosphate <=> alpha-D-Glucose 6-phosphate. alpha-D-Glucose 6-phosphate <=> D-Fructose 6-phosphate (R13199, EC 5.3.1.9). Catalysed by glucose-6-phosphate isomerase: pgi (LVJ81_10130).
10) alpha-D-Glucose 6-phosphate <=> beta-D-Glucose 6-phosphate (R02739, EC 5.3.1.9). Catalysed by glucose-6-phosphate isomerase: pgi.

## Formaldehyde assimilation, serine pathway (module M00346, partly present)
1) Glycine <=> L-Serine. 5,10-Methylenetetrahydrofolate + Glycine + H2O <=> Tetrahydrofolate + L-Serine (R00945, EC 2.1.2.1). Catalysed by glycine hydroxymethyltransferase: LVJ81_06685, LVJ81_09355.
2) L-Serine <=> Hydroxypyruvate. Reaction R00588. No gene is listed for this step.
3) Hydroxypyruvate <=> D-Glycerate. D-Glycerate + NAD+ <=> Hydroxypyruvate + NADH + H+ (R01388, EC 1.1.1.29). Catalysed by glycerate dehydrogenase: LVJ81_12815.
4) D-Glycerate <=> 2-Phospho-D-glycerate. D-Glycerate + ATP <=> 2-Phospho-D-glycerate + ADP (R08572, EC 2.7.1.165). Catalysed by glycerate 2-kinase: LVJ81_07560.
5) 2-Phospho-D-glycerate <=> Phosphoenolpyruvate. 2-Phospho-D-glycerate <=> Phosphoenolpyruvate + H2O (R00658, EC 4.2.1.11). Catalysed by enolase 1/2/3: eno (LVJ81_02540).
6) Phosphoenolpyruvate <=> Oxaloacetate. Reaction R00345 (ppc), as in step 3 of module M00173.
7) Oxaloacetate <=> (S)-Malate. Reaction R00342 (LVJ81_01280), as in step 8 of module M00982.
8) (S)-Malate <=> L-Malyl-CoA. Reaction R01256. No gene is listed for this step.
9) L-Malyl-CoA <=> Glyoxylate. Reaction R00473. No gene is listed for this step.
10) Glyoxylate <=> Glycine. Reaction R00588. No gene is listed for this step.

## Assimilatory sulfate reduction, sulfate => H2S (module M00176, partly present)
1) Sulfate <=> Adenylyl sulfate. ATP + Sulfate <=> Diphosphate + Adenylyl sulfate (R00529, EC 2.7.7.4). Catalysed by sulfate adenylyltransferase subunit 1: LVJ81_00920; sulfate adenylyltransferase subunit 2: cysD (LVJ81_00915).
2) Adenylyl sulfate <=> 3'-Phosphoadenylyl sulfate. Reaction R00509. No gene is listed for this step.
3) 3'-Phosphoadenylyl sulfate <=> Sulfite. Thioredoxin + 3'-Phosphoadenylyl sulfate <=> Thioredoxin disulfide + Sulfite + Adenosine 3',5'-bisphosphate (R02021, EC 1.8.4.8). Catalysed by phosphoadenosine phosphosulfate reductase: LVJ81_00910.
4) Sulfite <=> Hydrogen sulfide. Hydrogen sulfide + 3 NADP+ + 3 H2O <=> Sulfite + 3 NADPH + 3 H+ (R00858, EC 1.8.1.2). Catalysed by sulfite reductase (NADPH) flavoprotein alpha-component: LVJ81_00925; sulfite reductase (NADPH) hemoprotein beta-component: cysI (LVJ81_00930).

## Dimethylsulfoniopropionate (DMSP) degradation, cleavage pathway, DMSP => acetyl-CoA (module M00991, partly present)
1) S,S-Dimethyl-beta-propiothetin <=> Dimethyl sulfide + 3-Hydroxypropanoate. Reaction R13452. No gene is listed for this step.
2) 3-Hydroxypropanoate <=> 3-Oxopropanoate (R13457). Catalysed by 3-hydroxypropionate dehydrogenase: LVJ81_04610.
3) 3-Oxopropanoate <=> Acetyl-CoA. 3-Oxopropanoate + CoA + NAD+ <=> Acetyl-CoA + CO2 + NADH + H+ (R00705, EC 1.2.1.18, 1.2.1.27). Catalysed by malonate-semialdehyde dehydrogenase (acetylating) / methylmalonate-semialdehyde dehydrogenase: LVJ81_00490, LVJ81_04615. Alternatively: 3-Oxopropanoate + CoA + NADP+ <=> Acetyl-CoA + CO2 + NADPH + H+ (R00706, EC 1.2.1.18). Catalysed by malonate-semialdehyde dehydrogenase (acetylating) / methylmalonate-semialdehyde dehydrogenase: LVJ81_00490, LVJ81_04615.

## Dimethylsulfoniopropionate (DMSP) degradation, demethylation pathway, DMSP => methanethiol (module M00990, partly present)
1) S,S-Dimethyl-beta-propiothetin <=> 3-(Methylthio)propanoate. Reaction R10333. No gene is listed for this step.
2) 3-(Methylthio)propanoate <=> 3-(Methylthio)propanoyl-CoA. ATP + 3-(Methylthio)propanoate + CoA <=> AMP + Diphosphate + 3-(Methylthio)propanoyl-CoA (R10820, EC 6.2.1.44). Catalysed by 3-(methylthio)propionyl---CoA ligase: LVJ81_01495, LVJ81_08110.
3) 3-(Methylthio)propanoyl-CoA <=> 3-(Methylthio)acryloyl-CoA. 3-(Methylthio)propanoyl-CoA + Acceptor <=> 3-(Methylthio)acryloyl-CoA + Reduced acceptor (R11130, EC 1.3.99.41). Catalysed by 3-(methylsulfanyl)propanoyl-CoA dehydrogenase: LVJ81_00465.
4) 3-(Methylthio)acryloyl-CoA <=> Methanethiol + Acetaldehyde. Reaction R10936. No gene is listed for this step.

## Further reactions
* Acetyl-CoA <=> Malonyl-CoA. ATP + Acetyl-CoA + HCO3- <=> ADP + Orthophosphate + Malonyl-CoA (R00742, EC 6.4.1.2). Catalysed by acetyl-CoA carboxylase, biotin carboxylase subunit: accC (LVJ81_05280); acetyl-CoA carboxylase carboxyl transferase subunit alpha: LVJ81_08955; acetyl-CoA carboxylase carboxyl transferase subunit beta: accD (LVJ81_10090); acetyl-CoA carboxylase biotin carboxyl carrier protein: accB (LVJ81_05285).
* (S)-3-Hydroxybutanoyl-CoA <=> Acetoacetyl-CoA. (S)-3-Hydroxybutanoyl-CoA + NAD+ <=> Acetoacetyl-CoA + NADH + H+ (R01975, EC 1.1.1.35). Catalysed by 3-hydroxyacyl-CoA dehydrogenase: LVJ81_10855.
* Acetoacetyl-CoA <=> Acetyl-CoA. 2 Acetyl-CoA <=> CoA + Acetoacetyl-CoA (R00238, EC 2.3.1.16, 2.3.1.9). Catalysed by acetyl-CoA C-acetyltransferase: LVJ81_07255; acetyl-CoA acyltransferase: LVJ81_10850.
* Acetoacetyl-CoA <=> (R)-3-Hydroxybutanoyl-CoA. (R)-3-Hydroxybutanoyl-CoA + NADP+ <=> Acetoacetyl-CoA + NADPH + H+ (R01977, EC 1.1.1.36). Catalysed by acetoacetyl-CoA reductase: phbB (LVJ81_08000).
* Oxaloacetate + Acetyl-CoA <=> Citrate. Citrate + CoA <=> Acetyl-CoA + H2O + Oxaloacetate (R00351, EC 2.3.3.1, 2.3.3.5). Catalysed by citrate synthase: gltA (LVJ81_01315); 2-methylcitrate synthase: prpC.
* Isocitrate <=> Oxalosuccinate. Isocitrate + NADP+ <=> Oxalosuccinate + NADPH + H+ (R01899, EC 1.1.1.42). Catalysed by isocitrate dehydrogenase: LVJ81_05330.
* Oxalosuccinate <=> 2-Oxoglutarate. Oxalosuccinate <=> 2-Oxoglutarate + CO2 (R00268, EC 1.1.1.42). Catalysed by isocitrate dehydrogenase: LVJ81_05330.
* 2-Oxoglutarate <=> L-Glutamate. L-Glutamate + NADP+ + H2O <=> 2-Oxoglutarate + Ammonia + NADPH + H+ (R00248, EC 1.4.1.13, 1.4.1.4). Catalysed by glutamate dehydrogenase (NADP+): gdhA (LVJ81_12430); glutamate synthase (NADPH) large chain: gltB (LVJ81_05830); glutamate synthase (NADPH) small chain: LVJ81_05825.
* 5-Oxopentanoate <=> Glutarate. 5-Oxopentanoate + NAD+ + H2O <=> Glutarate + NADH + H+ (R02401, EC 1.2.1.20). Catalysed by succinate-semialdehyde dehydrogenase / glutarate-semialdehyde dehydrogenase: LVJ81_10840.
* Glutaryl-CoA <=> Crotonoyl-CoA. Glutaryl-CoA + Electron-transferring flavoprotein <=> Crotonoyl-CoA + Reduced electron-transferring flavoprotein + CO2 (R02488, EC 1.3.8.6). Catalysed by glutaryl-CoA dehydrogenase: LVJ81_04270.
* 4-Methylbenzyl alcohol <=> p-Tolualdehyde. 4-Methylbenzyl alcohol + NAD+ <=> p-Tolualdehyde + NADH + H+ (R05282, EC 1.1.1.90). Catalysed by aryl-alcohol dehydrogenase: LVJ81_12900.
* 2-Methylbenzyl alcohol <=> 2-Methylbenzaldehyde. 2-Methylbenzyl alcohol + NAD+ <=> 2-Methylbenzaldehyde + NADH + H+ (R05348, EC 1.1.1.90). Catalysed by aryl-alcohol dehydrogenase: LVJ81_12900.
* 3-Methylbenzyl alcohol <=> 3-Methylbenzaldehyde. 3-Methylbenzyl alcohol + NAD+ <=> 3-Methylbenzaldehyde + NADH + H+ (R05347, EC 1.1.1.90). Catalysed by aryl-alcohol dehydrogenase: LVJ81_12900.
* 3-Oxoadipyl-CoA <=> Succinyl-CoA. Succinyl-CoA + Acetyl-CoA <=> CoA + 3-Oxoadipyl-CoA (R00829, EC 2.3.1.16, 2.3.1.174). Catalysed by acetyl-CoA acyltransferase: LVJ81_10850; 3-oxoadipyl-CoA thiolase: pcaF (LVJ81_04550).
* Acetate <=> Acetyl-CoA. ATP + Acetate + CoA <=> AMP + Diphosphate + Acetyl-CoA (R00235, EC 6.2.1.1). Catalysed by acetyl-CoA synthetase: acs (LVJ81_08140).
* 10-Formyltetrahydrofolate <=> 5,10-Methenyltetrahydrofolate. 5,10-Methenyltetrahydrofolate + H2O <=> 10-Formyltetrahydrofolate + H+ (R01655, EC 3.5.4.9). Catalysed by methylenetetrahydrofolate dehydrogenase (NADP+) / methenyltetrahydrofolate cyclohydrolase: LVJ81_05580, folD (LVJ81_10910).
* 5,10-Methenyltetrahydrofolate <=> 5,10-Methylenetetrahydrofolate. 5,10-Methylenetetrahydrofolate + NADP+ <=> 5,10-Methenyltetrahydrofolate + NADPH (R01220, EC 1.5.1.5). Catalysed by methylenetetrahydrofolate dehydrogenase (NADP+) / methenyltetrahydrofolate cyclohydrolase: LVJ81_05580, folD.
* 5,10-Methylenetetrahydrofolate <=> 5-Methyltetrahydrofolate. 5-Methyltetrahydrofolate + NAD+ <=> 5,10-Methylenetetrahydrofolate + NADH + H+ (R07168, EC 1.5.1.54). Catalysed by methylenetetrahydrofolate reductase (NADH): metF (LVJ81_12065).
* (2R)-3-Sulfolactate <=> 3-Sulfopyruvate. (2R)-3-Sulfolactate + NAD+ <=> 3-Sulfopyruvate + NADH + H+ (R07136, EC 1.1.1.37). Catalysed by malate dehydrogenase: LVJ81_01280.
* L-Aspartate <=> 4-Phospho-L-aspartate. ATP + L-Aspartate <=> ADP + 4-Phospho-L-aspartate (R00480, EC 2.7.2.4). Catalysed by aspartate kinase: LVJ81_07160.
* 4-Phospho-L-aspartate <=> L-Aspartate 4-semialdehyde. L-Aspartate 4-semialdehyde + Orthophosphate + NADP+ <=> 4-Phospho-L-aspartate + NADPH + H+ (R02291, EC 1.2.1.11). Catalysed by aspartate-semialdehyde dehydrogenase: asd (LVJ81_02875).
* 2-Hydroxy-5-carboxymethylmuconate semialdehyde <=> 5-Carboxymethyl-2-hydroxymuconate. 2-Hydroxy-5-carboxymethylmuconate semialdehyde + NAD+ + H2O <=> 5-Carboxymethyl-2-hydroxymuconate + NADH + H+ (R04418, EC 1.1.1.312). Catalysed by 2-hydroxy-4-carboxymuconate semialdehyde hemiacetal dehydrogenase: LVJ81_00705.
* 5-Carboxymethyl-2-hydroxymuconate <=> 5-Carboxy-2-oxohept-3-enedioate (R04379, EC 5.3.3.10). Catalysed by 5-carboxymethyl-2-hydroxymuconate isomerase: LVJ81_06645.
* (S)-Malate <=> Pyruvate + CO2. (S)-Malate + NADP+ <=> Pyruvate + CO2 + NADPH + H+ (R00216, EC 1.1.1.40). Catalysed by malate dehydrogenase (oxaloacetate-decarboxylating)(NADP+): LVJ81_04145.
* Benzyl alcohol <=> Benzaldehyde. Benzyl alcohol + NAD+ <=> Benzaldehyde + NADH + H+ (R01763, EC 1.1.1.90). Catalysed by aryl-alcohol dehydrogenase: LVJ81_12900.
* Acetaldehyde <=> Acetate. Acetaldehyde + NAD+ + H2O <=> Acetate + NADH + H+ (R00710, EC 1.2.1.3). Catalysed by aldehyde dehydrogenase (NAD+): LVJ81_10540.
* Acetaldehyde <=> Acetate. Acetaldehyde + NADP+ + H2O <=> Acetate + NADPH + H+ (R00711, EC 1.2.1.-). Catalysed by aldehyde dehydrogenase: LVJ81_00665.
* Glycolate <=> Glyoxylate. Glycolate + Oxygen <=> Glyoxylate + Hydrogen peroxide (R00475, EC 1.1.3.15). Catalysed by glycolate dehydrogenase FAD-linked subunit: LVJ81_09590; glycolate dehydrogenase FAD-binding subunit: glcE (LVJ81_09595); glycolate dehydrogenase iron-sulfur subunit: glcF (LVJ81_09600).
* Glycolate <=> Glyoxylate. Glycolate + Acceptor <=> Glyoxylate + Reduced acceptor (R00476, EC 1.1.99.14). Catalysed by glycolate dehydrogenase FAD-linked subunit: LVJ81_09590; glycolate dehydrogenase FAD-binding subunit: glcE; glycolate dehydrogenase iron-sulfur subunit: glcF.
* Glycolate <=> Glyoxylate. Glycolate + NAD+ <=> Glyoxylate + NADH + H+ (R00717, EC 1.1.1.29). Catalysed by glycerate dehydrogenase: LVJ81_12815.
* Succinate <=> Succinyl-CoA. Succinyl-CoA + Acetate <=> Acetyl-CoA + Succinate (R10343, EC 2.8.3.18). Catalysed by succinyl-CoA:acetate CoA-transferase: LVJ81_08095.
* Fumarate + Acetoacetate <=> 4-Fumarylacetoacetate. Acetoacetate + Fumarate <=> 4-Fumarylacetoacetate + H2O (R01364, EC 3.7.1.2). Catalysed by fumarylacetoacetase: fahA (LVJ81_12890).
* (S)-Malate <=> Glyoxylate. (S)-Malate + CoA <=> Acetyl-CoA + H2O + Glyoxylate (R00472, EC 2.3.3.9). Catalysed by malate synthase: LVJ81_04250.
* Pyruvate <=> Acetyl-CoA. Pyruvate + CoA + NAD+ <=> Acetyl-CoA + CO2 + NADH + H+ (R00209, EC 1.2.1.104). Catalysed by pyruvate dehydrogenase E1 component: aceE (LVJ81_04380); dihydrolipoyl dehydrogenase: LVJ81_01170, lpdA (LVJ81_01335), lpdA (LVJ81_04400); pyruvate dehydrogenase E2 component (dihydrolipoyllysine-residue acetyltransferase): aceF (LVJ81_04385).
* Succinate semialdehyde <=> Succinate. Succinate semialdehyde + NAD+ + H2O <=> Succinate + NADH + H+ (R00713, EC 1.2.1.16, 1.2.1.24). Catalysed by succinate-semialdehyde dehydrogenase / glutarate-semialdehyde dehydrogenase: LVJ81_10840; succinate-semialdehyde dehydrogenase: LVJ81_08805.
